Path2Models BMID000000141903: genome-scale metabolic model of Caldicellulosiruptor lactoaceticus 6A
Generated automatically from KEGG and MetaCyc with the SuBliMinaL Toolbox for the Path2Models project (PMID 24180668). The file also holds 1197 placeholder transport steps without genes, one for each metabolite, which are not listed.

The model has 1151 reactions, 2331 metabolites and 840 genes. Metabolites by compartment: intracellular 1149, extracellular 1149, biomass 33.
The model assigns no subsystems; reactions are grouped by the KEGG pathway of their KEGG reaction, so a group may be only a fragment of its pathway. Arrows are two-way because the pipeline did not curate directions.

Subsystems (reactions, genes):
- Reactions with no subsystem: 418, 254
- Purine metabolism: 76, 77
- Pyrimidine metabolism: 75, 61
- Arginine and proline metabolism: 34, 43
- Glycolysis / Gluconeogenesis: 33, 49
- Amino sugar and nucleotide sugar metabolism: 33, 45
- Phenylalanine, tyrosine and tryptophan biosynthesis: 31, 42
- Cysteine and methionine metabolism: 30, 35
- Methane metabolism: 27, 45
- Fatty acid biosynthesis: 27, 5
- Pyruvate metabolism: 26, 41
- Aminoacyl-tRNA biosynthesis: 26, 45
- Pentose phosphate pathway: 25, 38
- Glycine, serine and threonine metabolism: 25, 35
- Galactose metabolism: 24, 20
- Valine, leucine and isoleucine biosynthesis: 24, 20
- Alanine, aspartate and glutamate metabolism: 23, 33
- Pantothenate and CoA biosynthesis: 23, 29
- One carbon pool by folate: 22, 20
- Carbon fixation pathways in prokaryotes: 19, 42
- Carbon fixation in photosynthetic organisms: 18, 26
- Citrate cycle (TCA cycle): 18, 30
- Starch and sucrose metabolism: 17, 23
- Glyoxylate and dicarboxylate metabolism: 17, 17
- Lysine biosynthesis: 16, 22
- Terpenoid backbone biosynthesis: 16, 18
- Folate biosynthesis: 16, 18
- Fructose and mannose metabolism: 15, 20
- Peptidoglycan biosynthesis: 15, 22
- Thiamine metabolism: 14, 13
- Nicotinate and nicotinamide metabolism: 14, 15
- Nitrogen metabolism: 12, 19
- Pentose and glucuronate interconversions: 11, 17
- Riboflavin metabolism: 11, 12
- Glutathione metabolism: 10, 4
- Histidine metabolism: 10, 21
- Glycerophospholipid metabolism: 10, 15
- Biotin metabolism: 9, 5
- Porphyrin and chlorophyll metabolism: 9, 12
- Ubiquinone and other terpenoid-quinone biosynthesis: 8, 6
- Glycerolipid metabolism: 8, 15
- Cyanoamino acid metabolism: 8, 6
- Valine, leucine and isoleucine degradation: 8, 16
- Phenylalanine metabolism: 7, 8
- Butanoate metabolism: 6, 18
- beta-Alanine metabolism: 6, 6
- D-Glutamine and D-glutamate metabolism: 6, 17
- Tryptophan metabolism: 5, 2
- Streptomycin biosynthesis: 5, 8
- Propanoate metabolism: 5, 11
- Biosynthesis of unsaturated fatty acids: 4, 3
- C5-Branched dibasic acid metabolism: 4, 9
- Tyrosine metabolism: 4, 4
- Selenocompound metabolism: 4, 6
- Polyketide sugar unit biosynthesis: 4, 6
- Benzoate degradation: 4, 1
- Lysine degradation: 4, 1
- Glucosinolate biosynthesis: 3, 2
- Taurine and hypotaurine metabolism: 3, 6
- Sulfur metabolism: 2, 5
- Novobiocin biosynthesis: 2, 5
- Isoquinoline alkaloid biosynthesis: 2, 3
- Tropane, piperidine and pyridine alkaloid biosynthesis: 2, 3
- D-Alanine metabolism: 2, 4
- Butirosin and neomycin biosynthesis: 2, 4
- Vitamin B6 metabolism: 2, 3
- Dioxin degradation: 2, 0
- Inositol phosphate metabolism: 1, 2
- Benzoxazinoid biosynthesis: 1, 4
- Biosynthesis of vancomycin group antibiotics: 1, 2
- Nitrotoluene degradation: 1, 8
- Zeatin biosynthesis: 1, 1
- Phosphonate and phosphinate metabolism: 1, 1
- Phenylpropanoid biosynthesis: 1, 2
- Biosynthesis of ansamycins: 1, 3
- Aminobenzoate degradation: 1, 1
- Chloroalkane and chloroalkene degradation: 1, 3
- Lipopolysaccharide biosynthesis: 1, 1
- Xylene degradation: 1, 0
- Styrene degradation: 1, 1

Biomass reaction BIOMASS_REACTION: glycine + L-tyrosine zwitterion + L-aspartate(1-) + L-lysinium(1+) + L-threonine zwitterion + L-isoleucine zwitterion + L-leucine zwitterion + L-valine zwitterion + L-argininium(1+) + L-asparagine zwitterion + glutamate(1-) + L-glutamine zwitterion + L-proline + L-histidine zwitterion + L-alanine zwitterion + L-serine + L-cysteine zwitterion + L-methionine zwitterion + L-phenylalanine + L-tryptophan zwitterion + AMP + GMP(3-) + CMP + UMP(2-) + dAMP + dGMP(2-) + dCMP(2-) + dTMP + glycogen + ATP => ADP + phosphate + biomass